Cardiolipin Biosynthesis CL(18:2(9Z,12Z)/18:1(9Z)/22:5(7Z,10Z,13Z,16Z,19Z)/18:2(9Z,12Z)) (SMP0079583, PW080599)

Organism: Bos taurus
Category: Metabolic
Propagated by homology from PW030262

Description
Cardiolipin (CL) is an important component of the inner mitochondrial membrane where it constitutes about 20% of the total lipid composition. It is essential for the optimal function of numerous enzymes that are involved in mitochondrial energy metabolism. (Wikipedia) Cardiolipin biosynthesis occurs mainly in the mitochondria, but there also exists an alternative synthesis route for CDP-diacylglycerol that takes place in the endoplasmic reticulum. This second route may supplement this pathway. All membrane-localized enzymes are coloured dark green in the image. First, dihydroxyacetone phosphate (or glycerone phosphate) from glycolysis is used by the cytosolic enzyme glycerol-3-phosphate dehydrogenase [NAD(+)] to synthesize sn-glycerol 3-phosphate. Second, the mitochondrial outer membrane enzyme glycerol-3-phosphate acyltransferase esterifies an acyl-group to the sn-1 position of sn-glycerol 3-phosphate to form 1-acyl-sn-glycerol 3-phosphate (lysophosphatidic acid or LPA). Third, the enzyme 1-acyl-sn-glycerol-3-phosphate acyltransferase converts LPA into phosphatidic acid (PA or 1,2-diacyl-sn-glycerol 3-phosphate) by esterifying an acyl-group to the sn-2 position of the glycerol backbone. PA is then transferred to the inner mitochondrial membrane to continue cardiolipin synthesis. Fourth, magnesium-dependent phosphatidate cytidylyltransferase catalyzes the conversion of PA into CDP-diacylglycerol. Fifth, CDP-diacylglycerol--glycerol-3-phosphate 3-phosphatidyltransferase synthesizes phosphatidylglycerophosphate (PGP). Sixth, phosphatidylglycerophosphatase and protein-tyrosine phosphatase dephosphorylates PGP to form phosphatidylglycerol (PG). Last, cardiolipin synthase catalyzes the synthesis of cardiolipin by transferring a phosphatidyl group from a second CDP-diacylglycerol to PG. It requires a divalent metal cation cofactor.

Steps
1. NADH + Dihydroxyacetone phosphate + Hydrogen Ion => NAD + Glycerol 3-phosphate; catalysed by Glycerol-3-phosphate dehydrogenase [NAD(+)], cytoplasmic (GPD1)
2. Linoleoyl-CoA + Glycerol 3-phosphate => Coenzyme A + LPA(18:2(9Z,12Z)/0:0); catalysed by Dihydroxyacetone phosphate acyltransferase (GNPAT)
3. Oleoyl-CoA + LPA(18:2(9Z,12Z)/0:0) => Coenzyme A + PA(18:2(9Z,12Z)/18:1(9Z)); catalysed by 1-acyl-sn-glycerol-3-phosphate acyltransferase delta (AGPAT4)
4. Transport: PA(18:2(9Z,12Z)/18:1(9Z)) [Mitochondrial Outer Membrane] => PA(18:2(9Z,12Z)/18:1(9Z)) [Mitochondrial Inner Membrane]
5. Cytidine triphosphate + PA(18:2(9Z,12Z)/18:1(9Z)) => CDP-DG(18:2(9Z,12Z)/18:1(9Z)) + Pyrophosphate; catalysed by Phosphatidate cytidylyltransferase 2 (CDS2); EC 2.7.7.41
6. CDP-DG(18:2(9Z,12Z)/18:1(9Z)) + Glycerol 3-phosphate => Cytidine monophosphate + PGP(18:2(9Z,12Z)/18:1(9Z)); catalysed by CDP-diacylglycerol--glycerol-3-phosphate 3-phosphatidyltransferase, mitochondrial (PGS1); EC 2.7.8.5
7. Water + PGP(18:2(9Z,12Z)/18:1(9Z)) => PG(18:2(9Z,12Z)/18:1(9Z)) + Phosphate; catalysed by Protein tyrosine phosphatase, mitochondrial 1 (PTPMT1)
8. PG(18:2(9Z,12Z)/18:1(9Z)) + CDP-DG(22:5(7Z,10Z,13Z,16Z,19Z)/18:2(9Z,12Z)) => Cytidine monophosphate + CL(18:2(9Z,12Z)/18:1(9Z)/22:5(7Z,10Z,13Z,16Z,19Z)/18:2(9Z,12Z)); catalysed by CRLS1 protein (CRLS1)

Linked pathways
Glycolysis via Dihydroxyacetone phosphate

Proteins
Glycerol-3-phosphate dehydrogenase [NAD(+)], cytoplasmic (GPD1, Q5EA88); Phosphatidate cytidylyltransferase 2 (CDS2, A0JNC1); Dihydroxyacetone phosphate acyltransferase (GNPAT, A4IF87); CDP-diacylglycerol--glycerol-3-phosphate 3-phosphatidyltransferase, mitochondrial (PGS1, Q2KJ28); CRLS1 protein (CRLS1, A5PJS7); Protein tyrosine phosphatase, mitochondrial 1 (PTPMT1, Q2NKZ7); 1-acyl-sn-glycerol-3-phosphate acyltransferase delta (AGPAT4, Q5E9R2)

Metabolites
CDP-DG(18:2(9Z,12Z)/18:1(9Z)); CDP-DG(22:5(7Z,10Z,13Z,16Z,19Z)/18:2(9Z,12Z)); CL(18:2(9Z,12Z)/18:1(9Z)/22:5(7Z,10Z,13Z,16Z,19Z)/18:2(9Z,12Z)); Coenzyme A; Cytidine monophosphate; Cytidine triphosphate; Dihydroxyacetone phosphate; Glycerol 3-phosphate; Hydrogen Ion; LPA(18:2(9Z,12Z)/0:0); Linoleoyl-CoA; NAD; NADH; Oleoyl-CoA; PA(18:2(9Z,12Z)/18:1(9Z)); PG(18:2(9Z,12Z)/18:1(9Z)); PGP(18:2(9Z,12Z)/18:1(9Z)); Phosphate; Pyrophosphate; Water

References
PMID 22409430